One subsystem of 1807752.0 (lanl/friendlyNets), a genome-scale metabolic model of Bacteroidales bacterium H4: 18 reactions and 11 genes.
The model file names no subsystems; reactions are grouped by the subsystem or pathway that their identifiers have in BiGG, VMH, KEGG or MetaCyc, so a group may be only a fragment of its pathway.

1. ATP:L-glutamate 5-phosphotransferase, EC 2.7.2.11
   L-Glutamate + ATP → L-Glutamyl 5-phosphate + ADP  (cytosol)
   Genes: MDA3822493.1

2. L-glutamate-5-semialdehyde:NADP+ 5-oxidoreductase (phosphorylating), EC 1.2.1.41
   NADPH + H+ + L-Glutamyl 5-phosphate → L-Glutamate5-semialdehyde + NADP + Phosphate  (cytosol)
   Genes: MDA3821546.1 or MDA3824273.1

3. L-glutamate 5-semialdehyde dehydratase (spontaneous)
   L-Glutamate5-semialdehyde → H2O + H+ + 1-Pyrroline-5-carboxylate  (cytosol)

4. L-Proline:NADP+ 5-oxidoreductase, EC 1.5.1.2
   NADP + L-Proline ⇌ 1-Pyrroline-5-carboxylate + NADPH + 2 H+  (cytosol)
   Genes: MDA3822490.1

5. L-Proline:NAD+ 5-oxidoreductase, EC 1.5.1.2
   NAD + L-Proline ⇌ NADH + 2 H+ + 1-Pyrroline-5-carboxylate  (cytosol)
   Genes: MDA3822490.1

6. L-Ornithine:2-oxo-acid aminotransferase, EC 2.6.1.13
   L-Glutamate + L-Glutamate5-semialdehyde → 2-Oxoglutarate + Ornithine  (cytosol)

7. L-ornithine ammonia-lyase (cyclizing; L-proline-forming), EC 4.3.1.12
   Ornithine → NH3 + L-Proline  (cytosol)
   Genes: MDA3823944.1

8. N2-Acetyl-L-ornithine amidohydrolase, EC 3.5.1.14, 3.5.1.16
   N-Acetylornithine + H2O ⇌ Acetate + Ornithine  (cytosol)
   Genes: MDA3823618.1

9. N-acetyl-L-citrulline amidohydrolase, EC 3.5.1.16
   N-Acetyl-L-citrulline + H2O ⇌ Acetate + Citrulline  (cytosol)
   Genes: MDA3823618.1

10. L-ornithine carboxy-lyase (putrescine-forming), EC 4.1.1.17
   Ornithine + H+ → CO2 + Putrescine  (cytosol)

11. carboxyspermidine:NADP+ oxidoreductase, EC 1.5.1.-, 1.5.1.43
   NADPH + H+ + Putrescine + L-Aspartate4-semialdehyde → H2O + NADP + (2S)-2-amino-5-[(3-aminopropyl)amino]pentanoate  (cytosol)

12. carboxyspermidine carboxy-lyase (spermidine-forming), EC 4.1.1.-, 4.1.1.96
   (2S)-2-amino-5-[(3-aminopropyl)amino]pentanoate + H+ → CO2 + Spermidine  (cytosol)

13. Acetyl-CoA:L-glutamate N-acetyltransferase, EC 2.3.1.1
   Acetyl-CoA + L-Glutamate → N-Acetyl-L-glutamate + CoA + H+  (cytosol)
   Genes: MDA3822043.1

14. L-Arginine iminohydrolase, EC 3.5.3.6
   H2O + L-Arginine → Citrulline + NH3  (cytosol)
   Genes: MDA3823961.1

15. L-arginine carboxy-lyase (agmatine-forming), EC 4.1.1.19
   L-Arginine + H+ → Agmatine + CO2  (cytosol)
   Genes: MDA3822451.1

16. Agmatine amidinohydrolase, EC 3.5.3.11
   H2O + Agmatine → Urea + Putrescine  (cytosol)
   Genes: MDA3822452.1

17. 4-Aminobutyraldehyde:NAD+ oxidoreductase, EC 1.2.1.3
   4-Aminobutanal + H2O + NADP → GABA + NADPH + 2 H+  (cytosol)
   Genes: MDA3824290.1

18. 4-aminobutanal:NAD+ 1-oxidoreductase, EC 1.2.1.-, 1.2.1.19, 1.2.1.3
   H2O + NAD + 4-Aminobutanal → NADH + 2 H+ + GABA  (cytosol)
   Genes: MDA3824290.1

Genes: MDA3822493.1, MDA3822043.1, MDA3823961.1, MDA3823944.1, MDA3822451.1, MDA3822490.1, MDA3823618.1, MDA3822452.1, MDA3824290.1, MDA3821546.1, MDA3824273.1

Subsystem: Arginine and proline metabolism